Transport in Limosilactobacillus fermentum
Subsystem of Lactobacillus fermentum strain NCC2970 (Tjmoutinho/Lactobacillus), a genome-scale metabolic model of Limosilactobacillus fermentum. It holds 86 reactions and 62 genes.
The model file names no subsystems; reactions are grouped by the subsystem or pathway that their identifiers have in BiGG, VMH, KEGG or MetaCyc, so a group may be only a fragment of its pathway.

reaction | equation | compartment | EC | gene rule | PMID
rxn10118_c: hydrogenase (ubiquinone-8: 2 protons) | 2 H+ [cytosol] + H2 [cytosol] + Ubiquinone-8 [cytosol] → 2 H+ [extracellular] + Ubiquinol-8 [cytosol] | several | 1.18.99.1 | 1613__SBML_DOTpSBML_DOT__peg_._1209 | -
rxn05614_c: L-methionine R-oxide transport via ABC system | H2O [cytosol] + ATP [cytosol] + L-methionine R-oxide [extracellular] → ADP [cytosol] + Phosphate [cytosol] + H+ [cytosol] + L-methionine R-oxide [cytosol] | several | - | (1613__SBML_DOTpSBML_DOT__peg_._1114 or 1613__SBML_DOTpSBML_DOT__peg_._1729 or 1613__SBML_DOTpSBML_DOT__peg_._990) and 1613__SBML_DOTpSBML_DOT__peg_._992 | -
rxn10344_c: Lead (Pb+2) ABC transporter | H2O [cytosol] + ATP [cytosol] + Pb [cytosol] → ADP [cytosol] + Phosphate [cytosol] + H+ [cytosol] + Pb [extracellular] | several | - | 1613__SBML_DOTpSBML_DOT__peg_._1077 or 1613__SBML_DOTpSBML_DOT__peg_._778 | -
rxn05582_c: glycine transport in/out via proton symport | Glycine [extracellular] + H+ [extracellular] ⇌ Glycine [cytosol] + H+ [cytosol] | several | 2.A.3.1.- | 1613__SBML_DOTpSBML_DOT__peg_._1010 or 1613__SBML_DOTpSBML_DOT__peg_._397 | -
rxn05647_c: salicin transport via PEP:Pyr PTS | Phosphoenolpyruvate [cytosol] + Salicin [extracellular] ⇌ Pyruvate [cytosol] + Salicin-6P [cytosol] | several | - | 1613__SBML_DOTpSBML_DOT__peg_._427 or 1613__SBML_DOTpSBML_DOT__peg_._428 or 1613__SBML_DOTpSBML_DOT__peg_._824 | -
rxn05569_c: D-glucosamine transport via PEP:Pyr PTS | Phosphoenolpyruvate [cytosol] + GLUM [extracellular] ⇌ Pyruvate [cytosol] + D-Glucosamine phosphate [cytosol] | several | - | 1613__SBML_DOTpSBML_DOT__peg_._427 or 1613__SBML_DOTpSBML_DOT__peg_._428 or 1613__SBML_DOTpSBML_DOT__peg_._824 | -
rxn05560_c: D-fructose transport via PEP:Pyr PTS | Phosphoenolpyruvate [cytosol] + D-Fructose [extracellular] ⇌ Pyruvate [cytosol] + D-fructose-1-phosphate [cytosol] | several | - | 1613__SBML_DOTpSBML_DOT__peg_._427 or 1613__SBML_DOTpSBML_DOT__peg_._428 or 1613__SBML_DOTpSBML_DOT__peg_._824 | -
rxn05617_c: mannitol transport via PEP:Pyr PTS | Phosphoenolpyruvate [cytosol] + D-Mannitol [extracellular] ⇌ Pyruvate [cytosol] + D-mannitol-1-phosphate [cytosol] | several | - | 1613__SBML_DOTpSBML_DOT__peg_._427 or 1613__SBML_DOTpSBML_DOT__peg_._428 or 1613__SBML_DOTpSBML_DOT__peg_._824 | -
rxn05607_c: maltose transport via PEP:Pyr PTS | Phosphoenolpyruvate [cytosol] + Maltose [extracellular] ⇌ Pyruvate [cytosol] + maltose-6-phosphate [cytosol] | several | - | 1613__SBML_DOTpSBML_DOT__peg_._427 or 1613__SBML_DOTpSBML_DOT__peg_._428 or 1613__SBML_DOTpSBML_DOT__peg_._824 | -
rxn05655_c: sucrose transport via PEP:Pyr PTS | Phosphoenolpyruvate [cytosol] + Sucrose [extracellular] ⇌ Pyruvate [cytosol] + 6-Phosphosucrose [cytosol] | several | - | (1613__SBML_DOTpSBML_DOT__peg_._427 or 1613__SBML_DOTpSBML_DOT__peg_._428 or 1613__SBML_DOTpSBML_DOT__peg_._824) and 1613__SBML_DOTpSBML_DOT__peg_._632 and 1613__SBML_DOTpSBML_DOT__peg_._632 | -
rxn05567_c: Galactitol transport via PEP:Pyr PTS | Phosphoenolpyruvate [cytosol] + Dulcose [extracellular] ⇌ Pyruvate [cytosol] + Galactitol 1-phosphate [cytosol] | several | - | 1613__SBML_DOTpSBML_DOT__peg_._427 or 1613__SBML_DOTpSBML_DOT__peg_._428 or 1613__SBML_DOTpSBML_DOT__peg_._824 | -
rxn05485_c: N-Acetyl-D-glucosamine transport via PEP:Pyr PTS | Phosphoenolpyruvate [cytosol] + N-Acetyl-D-glucosamine [extracellular] ⇌ Pyruvate [cytosol] + N-Acetyl-D-glucosamine 6-phosphate [cytosol] | several | - | 1613__SBML_DOTpSBML_DOT__peg_._427 or 1613__SBML_DOTpSBML_DOT__peg_._428 or 1613__SBML_DOTpSBML_DOT__peg_._824 | -
rxn05501_c: arbutin transport via PEP:Pyr PTS | Phosphoenolpyruvate [cytosol] + Ursin [extracellular] ⇌ Pyruvate [cytosol] + Arbutin-6P [cytosol] | several | - | 1613__SBML_DOTpSBML_DOT__peg_._427 or 1613__SBML_DOTpSBML_DOT__peg_._428 or 1613__SBML_DOTpSBML_DOT__peg_._824 | -
rxn10184_c: D-sorbitol transport via PEP:Pyr PTS | Phosphoenolpyruvate [cytosol] + Sorbitol [extracellular] ⇌ Pyruvate [cytosol] + Sorbitol 6-phosphate [cytosol] | several | - | 1613__SBML_DOTpSBML_DOT__peg_._427 or 1613__SBML_DOTpSBML_DOT__peg_._428 or 1613__SBML_DOTpSBML_DOT__peg_._824 | -
rxn05610_c: D-mannose transport via PEP:Pyr PTS | Phosphoenolpyruvate [cytosol] + D-Mannose [extracellular] ⇌ Pyruvate [cytosol] + D-mannose-6-phosphate [cytosol] | several | - | 1613__SBML_DOTpSBML_DOT__peg_._1342 or ((1613__SBML_DOTpSBML_DOT__peg_._427 or 1613__SBML_DOTpSBML_DOT__peg_._428 or 1613__SBML_DOTpSBML_DOT__peg_._824) and 1613__SBML_DOTpSBML_DOT__peg_._1340 and 1613__SBML_DOTpSBML_DOT__peg_._1340 and 1613__SBML_DOTpSBML_DOT__peg_._1341) | -
rxn05226_c: D-glucose transport via PEP:Pyr PTS | D-Glucose [extracellular] + Phosphoenolpyruvate [cytosol] ⇌ Pyruvate [cytosol] + D-glucose-6-phosphate [cytosol] | several | - | 1613__SBML_DOTpSBML_DOT__peg_._427 or 1613__SBML_DOTpSBML_DOT__peg_._428 or 1613__SBML_DOTpSBML_DOT__peg_._824 | -
rxn02005_c: trehalose transport via PEP:Pyr PTS | Phosphoenolpyruvate [cytosol] + TRHL [extracellular] ⇌ Pyruvate [cytosol] + Trehalose 6-phosphate [cytosol] | several | - | 1613__SBML_DOTpSBML_DOT__peg_._427 or 1613__SBML_DOTpSBML_DOT__peg_._428 or 1613__SBML_DOTpSBML_DOT__peg_._824 | -
rxn05518_c: cellobiose transport via PEP:Pyr PTS | Phosphoenolpyruvate [cytosol] + CELB [extracellular] ⇌ Pyruvate [cytosol] + cellobiose 6-phoshate [cytosol] | several | - | 1613__SBML_DOTpSBML_DOT__peg_._149 | -
rxn05516_c: Cadmium-translocating P-type ATPase | H2O [cytosol] + ATP [cytosol] + Cd2+ [cytosol] → ADP [cytosol] + Phosphate [cytosol] + H+ [cytosol] + Cd2+ [extracellular] | several | 3.6.3.3, 3.6.3.46, 3.A.3.-.- | 1613__SBML_DOTpSBML_DOT__peg_._1077 or 1613__SBML_DOTpSBML_DOT__peg_._778 | -
rxn05319_c: H2Ot5 | H2O [cytosol] → H2O [extracellular] | several | - | - | -
rxn05298_c: Na+/glutamate symport | L-Glutamate [extracellular] + Na+ [extracellular] ⇌ L-Glutamate [cytosol] + Na+ [cytosol] | several | - | 1613__SBML_DOTpSBML_DOT__peg_._859 or 1613__SBML_DOTpSBML_DOT__peg_._860 | -
rxn05578_c: glycerol-3-phosphate transport in via proton symport | H+ [extracellular] + Glycerol-3-phosphate [extracellular] ⇌ H+ [cytosol] + Glycerol-3-phosphate [cytosol] | several | - | 1613__SBML_DOTpSBML_DOT__peg_._801 | -
rxn05500_c: L-arabinose transport via proton symport | H+ [extracellular] + L-Arabinose [extracellular] ⇌ H+ [cytosol] + L-Arabinose [cytosol] | several | - | 1613__SBML_DOTpSBML_DOT__peg_._608 | -
rxn05571_c: D-gluconate transport via proton symport, reversible | H+ [extracellular] + GLCN [extracellular] ⇌ H+ [cytosol] + GLCN [cytosol] | several | - | 1613__SBML_DOTpSBML_DOT__peg_._58 | -
rxn05466_c: Ammonia transport via diffusion | NH3 [extracellular] ⇌ NH3 [cytosol] | several | - | 1613__SBML_DOTpSBML_DOT__peg_._754 | -
rxn10131_c: arginine/ornithine antiporter | L-Arginine [extracellular] + Ornithine [cytosol] ⇌ L-Arginine [cytosol] + Ornithine [extracellular] | several | - | 1613__SBML_DOTpSBML_DOT__peg_._1238 or 1613__SBML_DOTpSBML_DOT__peg_._1884 | -
rxn05174_c: nickel transport via ABC system | H2O [cytosol] + ATP [cytosol] + Ni2+ [extracellular] → ADP [cytosol] + Phosphate [cytosol] + H+ [cytosol] + Ni2+ [cytosol] | several | 3.6.3.24, 7.2.2.i | 1613__SBML_DOTpSBML_DOT__peg_._815 | -
rxn05555_c: iron (II) transport via ABC system | H2O [cytosol] + ATP [cytosol] + Fe2+ [extracellular] → ADP [cytosol] + Phosphate [cytosol] + H+ [cytosol] + Fe2+ [cytosol] | several | - | 1613__SBML_DOTpSBML_DOT__peg_._111 | -
rxn10181_c: NMN permease | Nicotinamide ribonucleotide [extracellular] ⇌ Nicotinamide ribonucleotide [cytosol] | several | - | 1613__SBML_DOTpSBML_DOT__peg_._722 | -
rxn05145_c: phosphate-transporting ATPase | H2O [cytosol] + ATP [cytosol] + Phosphate [extracellular] ⇌ ADP [cytosol] + 2 Phosphate [cytosol] + H+ [cytosol] | several | 3.6.3.27, 3.A.1.7.-, 7.3.2.1 | (1613__SBML_DOTpSBML_DOT__peg_._222 or 1613__SBML_DOTpSBML_DOT__peg_._246) and (1613__SBML_DOTpSBML_DOT__peg_._223 or 1613__SBML_DOTpSBML_DOT__peg_._247) and (1613__SBML_DOTpSBML_DOT__peg_._224 or 1613__SBML_DOTpSBML_DOT__peg_._248) and (1613__SBML_DOTpSBML_DOT__peg_._225 or 1613__SBML_DOTpSBML_DOT__peg_._249) | -
rxn05219_c: nonpolar-amino-acid-transporting ATPase | H2O [cytosol] + ATP [cytosol] + L-Methionine [extracellular] → ADP [cytosol] + Phosphate [cytosol] + L-Methionine [cytosol] + H+ [cytosol] | several | 3.6.3.22 | (1613__SBML_DOTpSBML_DOT__peg_._1114 or 1613__SBML_DOTpSBML_DOT__peg_._1729 or 1613__SBML_DOTpSBML_DOT__peg_._990) and 1613__SBML_DOTpSBML_DOT__peg_._992 | -
rxn10113_c: cytochrome oxidase bo3 (ubiquinol-8: 2.5 protons) | 0.5 O2 [cytosol] + 2.5 H+ [cytosol] + Ubiquinol-8 [cytosol] → H2O [cytosol] + 2.5 H+ [extracellular] + Ubiquinone-8 [cytosol] | several | - | 1613__SBML_DOTpSBML_DOT__peg_._1209 and 1613__SBML_DOTpSBML_DOT__peg_._1210 | -
rxn05150_c: zinc transport via ABC system | H2O [cytosol] + ATP [cytosol] + Zn2+ [extracellular] → ADP [cytosol] + Phosphate [cytosol] + Zn2+ [cytosol] + H+ [cytosol] | several | 3.A.1.15.-, 7.2.2.s | 1613__SBML_DOTpSBML_DOT__peg_._1134 | -
rxn05649_c: D-serine transport via proton symport | H+ [extracellular] + D-Serine [extracellular] ⇌ H+ [cytosol] + D-Serine [cytosol] | several | 2.A.3.1.- | 1613__SBML_DOTpSBML_DOT__peg_._1010 or 1613__SBML_DOTpSBML_DOT__peg_._397 | -
rxn05307_c: SERt2 | L-Serine [extracellular] + H+ [extracellular] ⇌ L-Serine [cytosol] + H+ [cytosol] | several | 2.A.42.-.- | 1613__SBML_DOTpSBML_DOT__peg_._1010 or 1613__SBML_DOTpSBML_DOT__peg_._397 | -
rxn05671_c: D-xylose transport in via proton symport | H+ [extracellular] + Xylose [extracellular] ⇌ H+ [cytosol] + Xylose [cytosol] | several | - | 1613__SBML_DOTpSBML_DOT__peg_._608 or 1613__SBML_DOTpSBML_DOT__peg_._1348 | -
rxn05183_c: D-methionine transport via ABC system | H2O [cytosol] + ATP [cytosol] + D-Methionine [extracellular] → ADP [cytosol] + Phosphate [cytosol] + H+ [cytosol] + D-Methionine [cytosol] | several | 7.4.2.j | (1613__SBML_DOTpSBML_DOT__peg_._1114 or 1613__SBML_DOTpSBML_DOT__peg_._1729 or 1613__SBML_DOTpSBML_DOT__peg_._990) and 1613__SBML_DOTpSBML_DOT__peg_._992 | -
rxn05202_c: Xanthine ion-coupled transport | H+ [extracellular] + XAN [extracellular] ⇌ H+ [cytosol] + XAN [cytosol] | several | 2.A.40.-.- | 1613__SBML_DOTpSBML_DOT__peg_._410 or 1613__SBML_DOTpSBML_DOT__peg_._769 | -
rxn05645_c: riboflavin transport in via proton symport | H+ [extracellular] + Riboflavin [extracellular] ⇌ H+ [cytosol] + Riboflavin [cytosol] | several | - | 1613__SBML_DOTpSBML_DOT__peg_._1834 | -
rxn05494_c: D-alanine transport via proton symport | H+ [extracellular] + D-Alanine [extracellular] ⇌ H+ [cytosol] + D-Alanine [cytosol] | several | 2.A.3.1.- | (1613__SBML_DOTpSBML_DOT__peg_._1010 or 1613__SBML_DOTpSBML_DOT__peg_._397) or (1613__SBML_DOTpSBML_DOT__peg_._1010 or 1613__SBML_DOTpSBML_DOT__peg_._397) | -
rxn05566_c: D-galactose transport in via proton symport | H+ [extracellular] + Galactose [extracellular] ⇌ H+ [cytosol] + Galactose [cytosol] | several | - | 1613__SBML_DOTpSBML_DOT__peg_._608 or 1613__SBML_DOTpSBML_DOT__peg_._826 | -
rxn05207_c: Na+/malate symporter | L-Malate [extracellular] + Na+ [extracellular] ⇌ L-Malate [cytosol] + Na+ [cytosol] | several | - | 1613__SBML_DOTpSBML_DOT__peg_._619 | -
rxn05605_c: Maltose permease MAL31 | H+ [extracellular] + L-Malate [extracellular] ⇌ H+ [cytosol] + L-Malate [cytosol] | several | 2.A.56.-.- | 1613__SBML_DOTpSBML_DOT__peg_._619 | -
rxn09674_c: L-lysine reversible transport via proton symport | L-Lysine [extracellular] + H+ [extracellular] ⇌ L-Lysine [cytosol] + H+ [cytosol] | several | - | 1613__SBML_DOTpSBML_DOT__peg_._587 or 1613__SBML_DOTpSBML_DOT__peg_._922 | -
rxn05195_c: ATP phosphohydrolase (ferric-ion-transporting) | H2O [cytosol] + ATP [cytosol] + fe3 [extracellular] → ADP [cytosol] + Phosphate [cytosol] + H+ [cytosol] + fe3 [cytosol] | several | 3.6.3.30, 7.2.2.e | - | -
rxn05209_c: Proton sodium antiport | H+ [cytosol] + Na+ [extracellular] ⇌ H+ [extracellular] + Na+ [cytosol] | several | - | 1613__SBML_DOTpSBML_DOT__peg_._1115 or 1613__SBML_DOTpSBML_DOT__peg_._498 | -
rxn10121_c: Nitrate reductase (Menaquinol-8) | 2 H+ [cytosol] + Nitrate [cytosol] + Menaquinol 8 [cytosol] ⇌ H2O [cytosol] + 2 H+ [extracellular] + Nitrite [cytosol] + Menaquinone 8 [cytosol] | several | - | 1613__SBML_DOTpSBML_DOT__peg_._71 and 1613__SBML_DOTpSBML_DOT__peg_._72 and 1613__SBML_DOTpSBML_DOT__peg_._73 and 1613__SBML_DOTpSBML_DOT__peg_._74 | -
rxn05618_c: manganese transport in via proton symport | Mn2+ [extracellular] + H+ [extracellular] → Mn2+ [cytosol] + H+ [cytosol] | several | 2.A.55.-.- | 1613__SBML_DOTpSBML_DOT__peg_._911 | -
rxn10474_c: cobalt transport in/out via permease (no H+) | Co2+ [cytosol] ⇌ Co2+ [extracellular] | several | - | 1613__SBML_DOTpSBML_DOT__peg_._768 | -
rxn10120_c: Nitrate reductase (Ubiquinol-8) | 2 H+ [cytosol] + Nitrate [cytosol] + Ubiquinol-8 [cytosol] → H2O [cytosol] + 2 H+ [extracellular] + Nitrite [cytosol] + Ubiquinone-8 [cytosol] | several | 1.7.99.4 | 1613__SBML_DOTpSBML_DOT__peg_._71 and 1613__SBML_DOTpSBML_DOT__peg_._72 and 1613__SBML_DOTpSBML_DOT__peg_._73 and 1613__SBML_DOTpSBML_DOT__peg_._74 | -
rxn05613_c: L-methionine S-oxide transport via ABC system | H2O [cytosol] + ATP [cytosol] + L-Methionine S-oxide [extracellular] → ADP [cytosol] + Phosphate [cytosol] + H+ [cytosol] + L-Methionine S-oxide [cytosol] | several | - | (1613__SBML_DOTpSBML_DOT__peg_._1114 or 1613__SBML_DOTpSBML_DOT__peg_._1729 or 1613__SBML_DOTpSBML_DOT__peg_._990) and 1613__SBML_DOTpSBML_DOT__peg_._992 | -
rxn05493_c: Transport of a-ketoglutarate, extracellular | 2-Oxoglutarate [extracellular] + H+ [extracellular] ⇌ 2-Oxoglutarate [cytosol] + H+ [cytosol] | several | 2.A.1.6.- | 1613__SBML_DOTpSBML_DOT__peg_._619 or 1613__SBML_DOTpSBML_DOT__peg_._1104 | -
rxn10343_c: Mercury (Hg+2) ABC transporter | H2O [cytosol] + ATP [cytosol] + Hg2+ [cytosol] → ADP [cytosol] + Phosphate [cytosol] + H+ [cytosol] + Hg2+ [extracellular] | several | - | 1613__SBML_DOTpSBML_DOT__peg_._1077 or 1613__SBML_DOTpSBML_DOT__peg_._778 | -
rxn10806_c: cytochrome oxidase bd (menaquinol-8: 2 protons) | 0.5 O2 [cytosol] + 2 H+ [cytosol] + Menaquinol 8 [cytosol] → H2O [cytosol] + 2 H+ [extracellular] + Menaquinone 8 [cytosol] | several | - | 1613__SBML_DOTpSBML_DOT__peg_._1209 or 1613__SBML_DOTpSBML_DOT__peg_._1210 | -
rxn05201_c: Hypoxanthine ion-coupled transport | H+ [extracellular] + HYXN [extracellular] ⇌ H+ [cytosol] + HYXN [cytosol] | several | - | 1613__SBML_DOTpSBML_DOT__peg_._889 | -
rxn05223_c: Biotin ABC transporter | H2O [cytosol] + ATP [cytosol] + BIOT [extracellular] → ADP [cytosol] + Phosphate [cytosol] + H+ [cytosol] + BIOT [cytosol] | several | - | 1613__SBML_DOTpSBML_DOT__peg_._1259 | -
rxn05468_c: O2 transport via diffusion | O2 [extracellular] ⇌ O2 [cytosol] | several | - | - | -
rxn05197_c: Uracil permease | H+ [extracellular] + Uracil [extracellular] ⇌ H+ [cytosol] + Uracil [cytosol] | several | 2.A.40.-.- | 1613__SBML_DOTpSBML_DOT__peg_._1384 | -
rxn05155_c: ATP phosphohydrolase (polar-amino-acid-importing) | H2O [cytosol] + ATP [cytosol] + L-Glutamine [extracellular] → ADP [cytosol] + Phosphate [cytosol] + L-Glutamine [cytosol] + H+ [cytosol] | several | 3.6.3.21, 7.4.2.1 | 1613__SBML_DOTpSBML_DOT__peg_._1009 | -
rxn05206_c: Potassium uptake | K+ [extracellular] ⇌ K+ [cytosol] | several | 1.A.1.-.- | 1613__SBML_DOTpSBML_DOT__peg_._1461 | -
rxn05177_c: thiamine transport via ABC system | H2O [cytosol] + ATP [cytosol] + Thiamin [extracellular] → ADP [cytosol] + Phosphate [cytosol] + H+ [cytosol] + Thiamin [cytosol] | several | 7.6.2.p | 1613__SBML_DOTpSBML_DOT__peg_._783 and 1613__SBML_DOTpSBML_DOT__peg_._784 | -
rxn05467_c: CO2 transporter via diffusion | CO2 [extracellular] ⇌ CO2 [cytosol] | several | - | - | -
rxn05176_c: thiosulfate transport via ABC system | H2O [cytosol] + ATP [cytosol] + H2S2O3 [extracellular] → ADP [cytosol] + Phosphate [cytosol] + H+ [cytosol] + H2S2O3 [cytosol] | several | 3.6.3.25, 7.3.2.d | - | -
rxn10124_c: NADH dehydrogenase (demethylmenaquinone-8 & 2.8 protons) | NAD [cytosol] + 2.8 H+ [extracellular] + 2-Demethylmenaquinol 8 [cytosol] → NADH [cytosol] + 3.8 H+ [cytosol] + 2-Demethylmenaquinone 8 [cytosol] | several | 1.6.5.3 | - | -
rxn05301_c: TYRt6 | H+ [extracellular] + L-Tyrosine [extracellular] → H+ [cytosol] + L-Tyrosine [cytosol] | several | 2.A.3.1.- | - | -
rxn05514_c: calcium transport in/out via proton antiporter | Ca2+ [extracellular] + H+ [cytosol] → Ca2+ [cytosol] + H+ [extracellular] | several | 2.A.19.-.- | - | -
rxn10161_c: Octadecanoate transport via proton symport | H+ [extracellular] + ocdca [extracellular] → H+ [cytosol] + ocdca [cytosol] | several | - | - | -
rxn12664_c: Menaquinone transport | Menaquinone 7 [extracellular] → Menaquinone 7 [cytosol] | several | - | - | -
rxn09677_c: oxidized glutathione irreversible uniport | Oxidized glutathione [extracellular] → Oxidized glutathione [cytosol] | several | - | - | -
rxn05663_c: L-tryptophan transport in via proton symport | L-Tryptophan [extracellular] + H+ [extracellular] → L-Tryptophan [cytosol] + H+ [cytosol] | several | 2.A.3.1.- | - | -
rxn05255_c: folate transport via proton simport | H+ [extracellular] + Folate [extracellular] → H+ [cytosol] + Folate [cytosol] | several | - | - | -
rxn05161_c: nonpolar-amino-acid-transporting ATPase | H2O [cytosol] + ATP [cytosol] + L-Leucine [extracellular] → ADP [cytosol] + Phosphate [cytosol] + H+ [cytosol] + L-Leucine [cytosol] | several | 3.6.3.22 | - | -
rxn05148_c: Heme transport via ABC system | H2O [cytosol] + ATP [cytosol] + Heme [extracellular] → ADP [cytosol] + Phosphate [cytosol] + Heme [cytosol] + H+ [cytosol] | several | - | - | -
rxn05175_c: spermidine transport via ABC system | H2O [cytosol] + ATP [cytosol] + Spermidine [extracellular] → ADP [cytosol] + Phosphate [cytosol] + H+ [cytosol] + Spermidine [cytosol] | several | 3.6.3.31 | - | -
rxn13781_c: Dephospho-CoA transporter | 2 H+ [extracellular] + Dephospho-CoA [extracellular] → 2 H+ [cytosol] + Dephospho-CoA [cytosol] | several | - | - | -
rxn12549_c: 4-Hydroxybenzoate transport via proton symport | H+ [extracellular] + 4-Hydroxybenzoate [extracellular] → H+ [cytosol] + 4-Hydroxybenzoate [cytosol] | several | - | - | -
rxn05651_c: sulfate transport in via proton symport | Sulfate [extracellular] + H+ [extracellular] → Sulfate [cytosol] + H+ [cytosol] | several | 2.A.53.-.- | - | -
rxn10473_c: chlorideion transport out via diffusion | Cl- [extracellular] → Cl- [cytosol] | several | - | - | -
rxn05669_c: L-valine transport in via proton symport | H+ [extracellular] + L-Valine [extracellular] → H+ [cytosol] + L-Valine [cytosol] | several | - | - | -
rxn05244_c: Branched chain amino acid:H+ symporter (Isoleucine) | H+ [extracellular] + L-Isoleucine [extracellular] → H+ [cytosol] + L-Isoleucine [cytosol] | several | - | - | -
rxn10832_c: CoA transporter | CoA [extracellular] → CoA [cytosol] | several | - | - | -
rxn05306_c: PHEt6 | L-Phenylalanine [extracellular] + H+ [extracellular] → L-Phenylalanine [cytosol] + H+ [cytosol] | several | 2.A.3.1.- | - | -
rxn10481_c: Copper transport via ABC system | H2O [cytosol] + ATP [cytosol] + Cu2+ [extracellular] → ADP [cytosol] + Phosphate [cytosol] + Cu2+ [cytosol] + H+ [cytosol] | several | - | 1613__SBML_DOTpSBML_DOT__peg_._1077 or 1613__SBML_DOTpSBML_DOT__peg_._778 | -
rxn05528_c: Copper-transporting ATPase | H2O [cytosol] + ATP [cytosol] + Cu2+ [cytosol] → ADP [cytosol] + Phosphate [cytosol] + Cu2+ [extracellular] + H+ [cytosol] | several | 3.6.3.-, 3.6.3.4, 3.A.3.-.- | 1613__SBML_DOTpSBML_DOT__peg_._1077 or 1613__SBML_DOTpSBML_DOT__peg_._778 | -
rxn10571_c: Mg2+-importing ATPase | H2O [cytosol] + ATP [cytosol] + Mg [extracellular] → ADP [cytosol] + Phosphate [cytosol] + H+ [cytosol] + Mg [cytosol] | several | 3.6.3.2, 7.2.2.m | - | -
rxn05616_c: magnesium transport in/out via permease (no H+) | Mg [cytosol] ⇌ Mg [extracellular] | several | 1.A.35.-.- | 1613__SBML_DOTpSBML_DOT__peg_._768 | -

Genes: 1613__SBML_DOTpSBML_DOT__peg_._1209, 1613__SBML_DOTpSBML_DOT__peg_._1114, 1613__SBML_DOTpSBML_DOT__peg_._1729, 1613__SBML_DOTpSBML_DOT__peg_._990, 1613__SBML_DOTpSBML_DOT__peg_._992, 1613__SBML_DOTpSBML_DOT__peg_._1077, 1613__SBML_DOTpSBML_DOT__peg_._778, 1613__SBML_DOTpSBML_DOT__peg_._1010, 1613__SBML_DOTpSBML_DOT__peg_._397, 1613__SBML_DOTpSBML_DOT__peg_._427, 1613__SBML_DOTpSBML_DOT__peg_._428, 1613__SBML_DOTpSBML_DOT__peg_._824, 1613__SBML_DOTpSBML_DOT__peg_._859, 1613__SBML_DOTpSBML_DOT__peg_._860, 1613__SBML_DOTpSBML_DOT__peg_._801, 1613__SBML_DOTpSBML_DOT__peg_._608, 1613__SBML_DOTpSBML_DOT__peg_._58, 1613__SBML_DOTpSBML_DOT__peg_._754, 1613__SBML_DOTpSBML_DOT__peg_._1238, 1613__SBML_DOTpSBML_DOT__peg_._1884, 1613__SBML_DOTpSBML_DOT__peg_._815, 1613__SBML_DOTpSBML_DOT__peg_._111, 1613__SBML_DOTpSBML_DOT__peg_._722, 1613__SBML_DOTpSBML_DOT__peg_._222, 1613__SBML_DOTpSBML_DOT__peg_._246, 1613__SBML_DOTpSBML_DOT__peg_._223, 1613__SBML_DOTpSBML_DOT__peg_._247, 1613__SBML_DOTpSBML_DOT__peg_._224, 1613__SBML_DOTpSBML_DOT__peg_._248, 1613__SBML_DOTpSBML_DOT__peg_._225, 1613__SBML_DOTpSBML_DOT__peg_._249, 1613__SBML_DOTpSBML_DOT__peg_._1210, 1613__SBML_DOTpSBML_DOT__peg_._1134, 1613__SBML_DOTpSBML_DOT__peg_._632, 1613__SBML_DOTpSBML_DOT__peg_._1348, 1613__SBML_DOTpSBML_DOT__peg_._410, 1613__SBML_DOTpSBML_DOT__peg_._769, 1613__SBML_DOTpSBML_DOT__peg_._1834, 1613__SBML_DOTpSBML_DOT__peg_._826, 1613__SBML_DOTpSBML_DOT__peg_._619, 1613__SBML_DOTpSBML_DOT__peg_._1342, 1613__SBML_DOTpSBML_DOT__peg_._1340, 1613__SBML_DOTpSBML_DOT__peg_._1341, 1613__SBML_DOTpSBML_DOT__peg_._587, 1613__SBML_DOTpSBML_DOT__peg_._922, 1613__SBML_DOTpSBML_DOT__peg_._1115, 1613__SBML_DOTpSBML_DOT__peg_._498, 1613__SBML_DOTpSBML_DOT__peg_._71, 1613__SBML_DOTpSBML_DOT__peg_._72, 1613__SBML_DOTpSBML_DOT__peg_._73, 1613__SBML_DOTpSBML_DOT__peg_._74, 1613__SBML_DOTpSBML_DOT__peg_._911, 1613__SBML_DOTpSBML_DOT__peg_._768, 1613__SBML_DOTpSBML_DOT__peg_._1104, 1613__SBML_DOTpSBML_DOT__peg_._889, 1613__SBML_DOTpSBML_DOT__peg_._1259, 1613__SBML_DOTpSBML_DOT__peg_._1384, 1613__SBML_DOTpSBML_DOT__peg_._1009, 1613__SBML_DOTpSBML_DOT__peg_._1461, 1613__SBML_DOTpSBML_DOT__peg_._783, 1613__SBML_DOTpSBML_DOT__peg_._784, 1613__SBML_DOTpSBML_DOT__peg_._149